Pathway: Amino sugar and nucleotide sugar metabolism - Oryza sativa japonica (Japanese rice) (RAPDB)
KEGG pathway dosa00520
Organism: Oryza sativa japonica (Japanese rice) (RAPDB) (Eukaryotes > Plants > Monocots > Grass family)
Genes are placed on KEGG's reference pathway by orthology. The organism may not use every step.
Class: Metabolism > Carbohydrate metabolism

UDP-Glc biosynthesis, Glc => UDP-Glc (module M00549, complete in this genome)
1. alpha-D-Glucose => alpha-D-Glucose 6-phosphate. ATP + alpha-D-Glucose <=> ADP + alpha-D-Glucose 6-phosphate (R01786, EC 2.7.1.1). Catalysed by hexokinase: (RAP-DB) Os01g0190400 (Os01g0190400), (RAP-DB) Os01g0722700 (Os01g0722700), (RAP-DB) Os01g0742500 (Os01g0742500), (RAP-DB) Os01g0940100 (Os01g0940100), (RAP-DB) Os05g0187100 (Os05g0187100), (RAP-DB) Os05g0522500 (Os05g0522500), Os07g0197100, (RAP-DB) Os07g0446800 (Os07g0446800).
2. alpha-D-Glucose 6-phosphate <=> D-Glucose 1-phosphate. D-Glucose 1-phosphate <=> alpha-D-Glucose 6-phosphate (R00959, EC 5.4.2.2). Catalysed by phosphoglucomutase: Os03g0712700, Os10g0189100.
3. D-Glucose 1-phosphate <=> UDP-glucose. UTP + D-Glucose 1-phosphate <=> Diphosphate + UDP-glucose (R00289, EC 2.7.7.64, 2.7.7.9). Catalysed by UTP--glucose-1-phosphate uridylyltransferase: Os01g0264100, Os02g0117700, Os09g0553200; UDP-sugar pyrophosphorylase: Os06g0701200.

UDP-GlcNAc biosynthesis, eukaryotes, Fru-6P => UDP-GlcNAc (module M00892, complete in this genome)
1. D-Fructose 6-phosphate => D-Glucosamine 6-phosphate. L-Glutamine + D-Fructose 6-phosphate <=> L-Glutamate + D-Glucosamine 6-phosphate (R00768, EC 2.6.1.16). Catalysed by glutamine---fructose-6-phosphate transaminase (isomerizing): (RAP-DB) Os12g0131100 (Os12g0131100).
2. D-Glucosamine 6-phosphate => N-Acetyl-D-glucosamine 6-phosphate. Acetyl-CoA + D-Glucosamine 6-phosphate <=> CoA + N-Acetyl-D-glucosamine 6-phosphate (R02058, EC 2.3.1.4). Catalysed by glucosamine-phosphate N-acetyltransferase: (RAP-DB) Os02g0717700 (Os02g0717700), (RAP-DB) Os09g0488000 (Os09g0488000).
3. N-Acetyl-D-glucosamine 6-phosphate <=> N-Acetyl-alpha-D-glucosamine 1-phosphate (R08193, EC 5.4.2.3). Catalysed by phosphoacetylglucosamine mutase: (RAP-DB) Os07g0195400 (Os07g0195400).
4. N-Acetyl-alpha-D-glucosamine 1-phosphate => UDP-N-acetyl-alpha-D-glucosamine. UTP + N-Acetyl-alpha-D-glucosamine 1-phosphate <=> Diphosphate + UDP-N-acetyl-alpha-D-glucosamine (R00416, EC 2.7.7.23). Catalysed by UDP-N-acetylglucosamine/UDP-N-acetylgalactosamine diphosphorylase: The start codon is not identified. (Os04g0613700), (RAP-DB) Os08g0206900 (Os08g0206900).

UDP-Xyl/L-Ara biosynthesis, UDP-Glc => UDP-Xyl => UDP-L-Ala (module M00997, complete in this genome)
1. UDP-glucose => UDP-glucuronate. UDP-glucose + H2O + 2 NAD+ <=> UDP-glucuronate + 2 NADH + 2 H+ (R00286, EC 1.1.1.22). Catalysed by UDPglucose 6-dehydrogenase: Os03g0425600, Os03g0604200, Os03g0757900, Os12g0443500, Os12g0443600.
2. UDP-glucuronate => UDP-D-xylose. UDP-glucuronate <=> UDP-D-xylose + CO2 (R01384, EC 4.1.1.35). Catalysed by UDP-glucuronate decarboxylase: (RAP-DB) Os01g0315800 (Os01g0315800), (RAP-DB) Os01g0837300 (Os01g0837300), (RAP-DB) Os03g0278000 (Os03g0278000), (RAP-DB) Os03g0280800 (Os03g0280800), (RAP-DB) Os05g0363200 (Os05g0363200), (RAP-DB) Os07g0674100 (Os07g0674100); UDP-apiose/xylose synthase: (RAP-DB) Os01g0969100 (Os01g0969100).
3. UDP-D-xylose <=> UDP-L-arabinose. UDP-L-arabinose <=> UDP-D-xylose (R01473, EC 5.1.3.5). Catalysed by UDP-arabinose 4-epimerase: The start codon is not identified. (Os04g0618200), (RAP-DB) Os07g0139400 (Os07g0139400), (RAP-DB) Os08g0129700 (Os08g0129700).

GDP-Man biosynthesis, Man => GDP-Man (module M01015, complete in this genome)
1. D-Mannose => D-Mannose 6-phosphate. ATP + D-Mannose <=> ADP + D-Mannose 6-phosphate (R01326, EC 2.7.1.1). Catalysed by hexokinase: (RAP-DB) Os01g0190400, (RAP-DB) Os01g0722700, (RAP-DB) Os01g0742500, (RAP-DB) Os01g0940100, (RAP-DB) Os05g0187100, (RAP-DB) Os05g0522500, Os07g0197100, (RAP-DB) Os07g0446800.
2. D-Mannose 6-phosphate <=> D-Mannose 1-phosphate (R01818, EC 5.4.2.8). Catalysed by phosphomannomutase: (RAP-DB) Os04g0682300 (Os04g0682300).
3. D-Mannose 1-phosphate <=> GDP-mannose. GTP + D-Mannose 1-phosphate <=> Diphosphate + GDP-mannose (R00885, EC 2.7.7.13). Catalysed by mannose-1-phosphate guanylyltransferase: (RAP-DB) Os01g0847200 (Os01g0847200), (RAP-DB) Os03g0208900 (Os03g0208900), (RAP-DB) Os03g0268400 (Os03g0268400).

UDP-L-Ara biosynthesis, L-Ala => UDP-L-Ala (module M00998, complete in this genome)
1. L-Arabinose => beta-L-Arabinose 1-phosphate. ATP + L-Arabinose <=> ADP + beta-L-Arabinose 1-phosphate (R01754, EC 2.7.1.46). Catalysed by L-arabinokinase: (RAP-DB) Os02g0141300 (Os02g0141300), (RAP-DB) Os06g0702500 (Os06g0702500).
2. beta-L-Arabinose 1-phosphate <=> UDP-L-arabinose. UTP + beta-L-Arabinose 1-phosphate <=> Diphosphate + UDP-L-arabinose (R03077, EC 2.7.7.64). Catalysed by UDP-sugar pyrophosphorylase: Os06g0701200.

UDP-GlcA biosynthesis, myo-inositol => GlcA => UDP-GlcA (module M00994, complete in this genome)
1. myo-Inositol => D-Glucuronate. myo-Inositol + Oxygen <=> D-Glucuronate + H2O (R01184, EC 1.13.99.1). Catalysed by inositol oxygenase: Os06g0561000.
2. D-Glucuronate => D-Glucuronate 1-phosphate. ATP + D-Glucuronate <=> ADP + D-Glucuronate 1-phosphate (R01476, EC 2.7.1.43). Catalysed by glucuronokinase: Os11g0217300.
3. D-Glucuronate 1-phosphate <=> UDP-glucuronate. UTP + D-Glucuronate 1-phosphate <=> Diphosphate + UDP-glucuronate (R01381, EC 2.7.7.64). Catalysed by UDP-sugar pyrophosphorylase: Os06g0701200.

GDP-L-Fuc biosynthesis, L-Fuc => GDP-L-Fuc (module M01001, complete in this genome)
1. L-Fucose => L-Fucose 1-phosphate. ATP + L-Fucose <=> ADP + L-Fucose 1-phosphate (R03161, EC 2.7.1.52). Catalysed by fucokinase / fucose-1-phosphate guanylyltransferase: (RAP-DB) Os03g0115100 (Os03g0115100).
2. L-Fucose 1-phosphate <=> GDP-L-fucose. GTP + L-Fucose 1-phosphate <=> Diphosphate + GDP-L-fucose (R01951, EC 2.7.7.30). Catalysed by fucokinase / fucose-1-phosphate guanylyltransferase: (RAP-DB) Os03g0115100.

Further reactions
N-Acetyl-alpha-D-galactosamine 1-phosphate <=> UDP-N-acetyl-D-galactosamine. UTP + N-Acetyl-alpha-D-galactosamine 1-phosphate <=> Diphosphate + UDP-N-acetyl-D-galactosamine (R10183, EC 2.7.7.83). Catalysed by UDP-N-acetylglucosamine/UDP-N-acetylgalactosamine diphosphorylase: The start codon is not identified., (RAP-DB) Os08g0206900.
N-Acetyl-D-glucosamine => N-Acetyl-D-glucosamine 6-phosphate. ATP + N-Acetyl-D-glucosamine <=> ADP + N-Acetyl-D-glucosamine 6-phosphate (R01201, EC 2.7.1.59). Catalysed by N-acetylglucosamine kinase: Os09g0133700.
D-Fructose 6-phosphate <=> D-Mannose 6-phosphate. D-Mannose 6-phosphate <=> D-Fructose 6-phosphate (R00772, EC 5.3.1.8). Catalysed by mannose-6-phosphate isomerase: (RAP-DB) Os01g0127900 (Os01g0127900), Os09g0389000, (RAP-DB) Os11g0600900 (Os11g0600900).
alpha-D-Galactose 1-phosphate <=> UDP-alpha-D-galactose. UDP-glucose + alpha-D-Galactose 1-phosphate <=> D-Glucose 1-phosphate + UDP-alpha-D-galactose (R00955, EC 2.7.7.12). Catalysed by UDPglucose--hexose-1-phosphate uridylyltransferase: (RAP-DB) Os07g0171200 (Os07g0171200).
UDP-glucuronate <=> UDP-D-galacturonate (R01385, EC 5.1.3.6). Catalysed by UDP-glucuronate 4-epimerase: (RAP-DB) Os02g0791500 (Os02g0791500), (RAP-DB) Os03g0249500 (Os03g0249500), (RAP-DB) Os06g0187200 (Os06g0187200), (RAP-DB) Os08g0526100 (Os08g0526100), (RAP-DB) Os09g0504000 (Os09g0504000).
UDP-glucose <=> UDP-alpha-D-galactose (R00291, EC 5.1.3.2). Catalysed by UDP-glucose 4-epimerase: Os05g0595100, (RAP-DB) Os08g0374800 (Os08g0374800), (RAP-DB) Os09g0323000 (Os09g0323000), (RAP-DB) Os09g0526700 (Os09g0526700).
Chitin => N-Acetyl-D-glucosamine. Chitin + H2O <=> N-Acetyl-D-glucosamine + Chitin (R01206, EC 3.2.1.14). Catalysed by chitinase: (RAP-DB) Os01g0303100 (Os01g0303100), (RAP-DB) Os01g0660200 (Os01g0660200), (RAP-DB) Os01g0687400 (Os01g0687400), (RAP-DB) Os01g0860400 (Os01g0860400), (RAP-DB) Os01g0860500 (Os01g0860500), (RAP-DB) Os02g0605900 (Os02g0605900), (RAP-DB) Os04g0347200 (Os04g0347200), (RAP-DB) Os04g0376400 (Os04g0376400), (RAP-DB) Os04g0493400 (Os04g0493400), (RAP-DB) Os04g0494100 (Os04g0494100), (RAP-DB) Os11g0462100 (Os11g0462100); basic endochitinase B: (RAP-DB) Os03g0132900 (Os03g0132900), (RAP-DB) Os03g0418000 (Os03g0418000), (RAP-DB) Os05g0399300 (Os05g0399300), (RAP-DB) Os05g0399400 (Os05g0399400), (RAP-DB) Os05g0399700 (Os05g0399700), (RAP-DB) Os06g0726100 (Os06g0726100), (RAP-DB) Os10g0542900 (Os10g0542900), (RAP-DB) Os10g0543400 (Os10g0543400).
D-Glucosamine => D-Glucosamine 6-phosphate. ATP + D-Glucosamine <=> ADP + D-Glucosamine 6-phosphate (R01961, EC 2.7.1.1). Catalysed by hexokinase: (RAP-DB) Os01g0190400, (RAP-DB) Os01g0722700, (RAP-DB) Os01g0742500, (RAP-DB) Os01g0940100, (RAP-DB) Os05g0187100, (RAP-DB) Os05g0522500, Os07g0197100, (RAP-DB) Os07g0446800.
Chitin => Chitobiose. Chitin + H2O <=> Chitobiose + Chitin (R02334, EC 3.2.1.14). Catalysed by chitinase: (RAP-DB) Os01g0303100, (RAP-DB) Os01g0660200, (RAP-DB) Os01g0687400, (RAP-DB) Os01g0860400, (RAP-DB) Os01g0860500, (RAP-DB) Os02g0605900, (RAP-DB) Os04g0347200, (RAP-DB) Os04g0376400, (RAP-DB) Os04g0493400, (RAP-DB) Os04g0494100, (RAP-DB) Os11g0462100; basic endochitinase B: (RAP-DB) Os03g0132900, (RAP-DB) Os03g0418000, (RAP-DB) Os05g0399300, (RAP-DB) Os05g0399400, (RAP-DB) Os05g0399700, (RAP-DB) Os06g0726100, (RAP-DB) Os10g0542900, (RAP-DB) Os10g0543400.
Chitobiose => N-Acetyl-D-glucosamine. Chitobiose + H2O <=> 2 N-Acetyl-D-glucosamine (R00022, EC 3.2.1.52). Catalysed by hexosaminidase: (RAP-DB) Os01g0891000 (Os01g0891000), (RAP-DB) Os03g0219400 (Os03g0219400), (RAP-DB) Os05g0115900 (Os05g0115900), (RAP-DB) Os05g0415700 (Os05g0415700), (RAP-DB) Os07g0575500 (Os07g0575500).
alpha-D-Glucose 6-phosphate <=> beta-D-Fructose 6-phosphate (R02740, EC 5.3.1.9). Catalysed by glucose-6-phosphate isomerase: Os03g0776000, Os06g0256500, Os08g0478800, Os09g0465600.
alpha-D-Glucose 6-phosphate <=> D-Fructose 6-phosphate (R13199, EC 5.3.1.9). Catalysed by glucose-6-phosphate isomerase: Os03g0776000, Os06g0256500, Os08g0478800, Os09g0465600.
D-Glucose 1-phosphate <=> ADP-glucose. ATP + D-Glucose 1-phosphate <=> Diphosphate + ADP-glucose (R00948, EC 2.7.7.27). Catalysed by glucose-1-phosphate adenylyltransferase: (RAP-DB) Os01g0633100 (Os01g0633100), (RAP-DB) Os03g0735000 (Os03g0735000), (RAP-DB) Os05g0580000 (Os05g0580000), (RAP-DB) Os07g0243200 (Os07g0243200), (RAP-DB) Os08g0345800 (Os08g0345800), (RAP-DB) Os09g0298200 (Os09g0298200).
UDP-glucose => UDP-6-sulfoquinovose. UDP-glucose + Sulfite <=> UDP-6-sulfoquinovose + H2O (R05775, EC 3.13.1.1). Catalysed by UDP-sulfoquinovose synthase: (RAP-DB) Os05g0387200 (Os05g0387200).
UDP-glucuronate => UDP-apiose. UDP-glucuronate <=> UDP-apiose + CO2 (R01386). Catalysed by UDP-apiose/xylose synthase: (RAP-DB) Os01g0969100.
1,4-beta-D-Xylan => D-Xylose. D-Xylose + 1,4-beta-D-Xylan <=> 1,4-beta-D-Xylan + H2O (R01433, EC 3.2.1.37). Catalysed by xylan 1,4-beta-xylosidase: (RAP-DB) Os01g0296700 (Os01g0296700), (RAP-DB) Os04g0640700 (Os04g0640700).
UDP-L-arabinose <=> UDP-L-arabinofuranose (R09009, EC 5.4.99.30). Catalysed by reversibly glycosylated polypeptide / UDP-arabinopyranose mutase: (RAP-DB) Os03g0599800 (Os03g0599800), Similar to Amylogenin (Os04g0660400), (RAP-DB) Os07g0604800 (Os07g0604800).
Arabinan => L-Arabinose. Arabinan + H2O <=> Arabinan + L-Arabinose (R01762, EC 3.2.1.55). Catalysed by alpha-L-arabinofuranosidase: (RAP-DB) Os11g0131900 (Os11g0131900), (RAP-DB) Os11g0132600 (Os11g0132600), (RAP-DB) Os12g0128700 (Os12g0128700), (RAP-DB) Os12g0128800 (Os12g0128800).
GDP-mannose <=> GDP-L-galactose (R00889, EC 5.1.3.18). Catalysed by GDP-D-mannose 3', 5'-epimerase: (RAP-DB) Os10g0417600 (Os10g0417600), (RAP-DB) Os11g0591100 (Os11g0591100).
GDP-mannose <=> GDP-L-gulose (R07672, EC 5.1.3.18). Catalysed by GDP-D-mannose 3', 5'-epimerase: (RAP-DB) Os10g0417600, (RAP-DB) Os11g0591100.
alpha-D-Galactose 1-phosphate <=> UDP-alpha-D-galactose. UTP + alpha-D-Galactose 1-phosphate <=> Diphosphate + UDP-alpha-D-galactose (R00502, EC 2.7.7.64). Catalysed by UDP-sugar pyrophosphorylase: Os06g0701200.
1-Phospho-alpha-D-galacturonate => D-Galacturonate. ATP + D-Galacturonate <=> ADP + 1-Phospho-alpha-D-galacturonate (R01980, EC 2.7.1.44). Catalysed by galacturonokinase: (RAP-DB) Os04g0608100 (Os04g0608100).
UDP-D-galacturonate => Pectin. n UDP-D-galacturonate <=> n UDP + Pectin (R05191, EC 2.4.1.43). Catalysed by alpha-1,4-galacturonosyltransferase: (RAP-DB) Os02g0498700 (Os02g0498700), (RAP-DB) Os02g0745400 (Os02g0745400), (RAP-DB) Os03g0330000 (Os03g0330000), (RAP-DB) Os03g0413400 (Os03g0413400), (RAP-DB) Os04g0636100 (Os04g0636100), (RAP-DB) Os06g0727300 (Os06g0727300), (RAP-DB) Os07g0681700 (Os07g0681700), (RAP-DB) Os08g0327100 (Os08g0327100), (RAP-DB) Os09g0480400 (Os09g0480400), (RAP-DB) Os09g0531800 (Os09g0531800), (RAP-DB) Os09g0531900 (Os09g0531900), Os10g0363100, (RAP-DB) Os11g0124900 (Os11g0124900), (RAP-DB) Os11g0592300 (Os11g0592300).
D-Fructose => D-Fructose 6-phosphate. ATP + D-Fructose <=> ADP + D-Fructose 6-phosphate (R00760, EC 2.7.1.1, 2.7.1.4). Catalysed by hexokinase: (RAP-DB) Os01g0190400, (RAP-DB) Os01g0722700, (RAP-DB) Os01g0742500, (RAP-DB) Os01g0940100, (RAP-DB) Os05g0187100, (RAP-DB) Os05g0522500, Os07g0197100, (RAP-DB) Os07g0446800; fructokinase: (RAP-DB) Os01g0894300 (Os01g0894300), (RAP-DB) Os06g0232200 (Os06g0232200), (RAP-DB) Os08g0113100 (Os08g0113100).
alpha-D-Xylose 1-phosphate <=> UDP-D-xylose. UTP + alpha-D-Xylose 1-phosphate <=> Diphosphate + UDP-D-xylose (R01471, EC 2.7.7.64). Catalysed by UDP-sugar pyrophosphorylase: Os06g0701200.
N-Acetyl-D-galactosamine => N-Acetyl-alpha-D-galactosamine 1-phosphate. N-Acetyl-D-galactosamine + ATP <=> N-Acetyl-alpha-D-galactosamine 1-phosphate + ADP (R08967, EC 2.7.1.157). Catalysed by N-acetylgalactosamine kinase: (RAP-DB) Os03g0832600 (Os03g0832600).

Compounds on the reference map, across all species
UDP-glucose; D-Glucose; UDP-N-acetyl-alpha-D-glucosamine; UDP-alpha-D-galactose; D-Fructose 6-phosphate; D-Fructose; GDP-mannose; D-Glucose 1-phosphate; CMP-N-acetylneuraminate; N-Acetyl-D-glucosamine; D-Mannose; UDP-glucuronate; D-Xylose; UDP-D-xylose; D-Glucuronate; UDP-N-acetyl-D-galactosamine; D-Arabinose; L-Arabinose; alpha-D-Glucose; N-Acetylneuraminate; D-Mannose 6-phosphate; GDP-L-fucose; D-Glucosamine; D-Galacturonate; D-Glucosamine 6-phosphate; N-Acetyl-D-glucosamine 6-phosphate; GDP-glucose; alpha-D-Galactose 1-phosphate; Chitin; ADP-glucose; CDP-glucose; UDP-D-galacturonate; D-Mannose 1-phosphate; N-Acetyl-D-mannosamine; alpha-D-Glucose 6-phosphate; Pectin; Chitosan; UDP-L-arabinose; GDP-D-mannuronate; alpha-D-Galactose; Ferricytochrome b5; Ferrocytochrome b5; L-Fucose; UDP-N-acetylmuramate; N-Acetyl-D-galactosamine; UDP-N-acetyl-D-mannosamine; CDP-4-dehydro-6-deoxy-D-glucose; GDP-4-dehydro-6-deoxy-D-mannose; UDP-apiose; Chitobiose; CDP-abequose; UDP-L-rhamnose; GDP-L-galactose; 1,4-beta-D-Xylan; Arabinan; N-Acetylmuramate; GDP-6-deoxy-D-talose; L-Fucose 1-phosphate; GDP-6-deoxy-D-mannose; N-Glycoloyl-neuraminate; CDP-3,6-dideoxy-D-glucose; CDP-3,6-dideoxy-D-mannose; CMP-N-glycoloylneuraminate; UDP-alpha-D-galactofuranose; beta-L-Arabinose 1-phosphate; 1-Phospho-alpha-D-galacturonate; UDP-4-dehydro-6-deoxy-D-glucose; N-Acetyl-D-mannosamine 6-phosphate; CDP-4-dehydro-3,6-dideoxy-D-glucose; N-Acetyl-alpha-D-glucosamine 1-phosphate; UDP-N-acetyl-2-amino-2-deoxy-D-glucuronate; UDP-2-acetamido-4-dehydro-2,6-dideoxyglucose; UDP-2-acetamido-4-amino-2,4,6-trideoxy-alpha-D-glucose; UDP-N-acetyl-3-(1-carboxyvinyl)-D-glucosamine; D-Glucuronate 1-phosphate; D-Glucosaminide; alpha-D-Glucosamine 1-phosphate; UDP-N-acetyl-D-mannosaminouronate; N-Acetylneuraminate 9-phosphate; D-Galactosamine 6-phosphate; UDP-6-sulfoquinovose; UDP-N-acetyl-D-galactosaminuronic acid; GDP-L-gulose; UDP-L-Ara4N; UDP-L-Ara4FN; UDP-L-Ara4O; Undecaprenyl phosphate alpha-L-Ara4FN; Undecaprenyl phosphate alpha-L-Ara4N; alpha-D-Arabinopyranose 1-phosphate; N-Acetylmuramic acid 6-phosphate; GDP-D-arabinopyranose; CDP-4-dehydro-3,6-dideoxy-D-glucose epimer; CDP-ascarylose; UDP-4-keto-rhamnose; N-Acetyl-alpha-D-galactosamine 1-phosphate; UDP-L-arabinofuranose; UDP-2,3-diacetamido-2,3-dideoxy-alpha-D-glucuronate; UDP-2,3-diacetamido-2,3-dideoxy-alpha-D-mannuronate; 1,6-Anhydro-N-acetyl-beta-muramate; UDP-2-acetamido-2,6-dideoxy-beta-L-arabino-hexos-4-ulose; UDP-4-amino-4,6-dideoxy-N-acetyl-beta-L-altrosamine; UDP-2,4-bis(acetamido)-2,4,6-trideoxy-beta-L-altropyranose; 2,4-Bis(acetamido)-2,4,6-trideoxy-beta-L-altropyranose; Pseudaminic acid; CMP-pseudaminic acid; UDP-N,N'-diacetylbacillosamine; UDP-2-acetamido-3-amino-2,3-dideoxy-alpha-D-glucuronate; UDP-2-acetamido-2-deoxy-alpha-D-ribo-hex-3-uluronate; N,N'-Diacetyllegionaminate; CMP-N,N'-diacetyllegionaminate; 2,4-Diacetamido-2,4,6-trideoxy-D-mannopyranose; GDP-4-amino-4,6-dideoxy-alpha-D-mannose; GDP-4-acetamido-4,6-dideoxy-alpha-D-mannose; 3-Deoxy-D-glycero-D-galacto-non-2-ulopyranosonate; N-Acetylmuramic acid alpha-1-phosphate; 3-Deoxy-D-glycero-D-galacto-non-2-ulopyranosonate 9-phosphate; CMP-3-deoxy-D-glycero-D-galacto-non-2-ulopyranosonate; alpha-D-Galactosamine 1-phosphate

Modules complete in this genome
UDP-Glc biosynthesis, Glc => UDP-Glc (M00549)
UDP-GlcNAc biosynthesis, eukaryotes, Fru-6P => UDP-GlcNAc (M00892)
UDP-L-Ara biosynthesis, L-Ala => UDP-L-Ala (M00998)
UDP-Xyl/L-Ara biosynthesis, UDP-Glc => UDP-Xyl => UDP-L-Ala (M00997)
UDP-GlcA/GalA biosynthesis, UDP-Glc => UDP-GlcA => UDP-GalA (M00999)
UDP-GlcA biosynthesis, myo-inositol => GlcA => UDP-GlcA (M00994)
UDP-GlcNAc biosynthesis, GlcNAc => UDP-GlcNAc (M01003)
GDP-Man biosynthesis, Man => GDP-Man (M01015)
GDP-L-Fuc biosynthesis, L-Fuc => GDP-L-Fuc (M01001)
GDP-Man biosynthesis, Fru-6P => GDP-Man (M01000)

Related pathways
Glycolysis / Gluconeogenesis; Pentose and glucuronate interconversions; Fructose and mannose metabolism; Galactose metabolism; Ascorbate and aldarate metabolism; Starch and sucrose metabolism; N-Glycan biosynthesis; Polyketide sugar unit biosynthesis

References
Wyk P and Reeves P. Identification and sequence of the gene for abequose synthase, which confers antigenic specificity on group B salmonellae: homology with galactose epimerase. J Bacteriol 171:5687-93 (1989) PMID:2793832
Thorson JS et al. Studies of the biosynthesis of 3,6-dideoxyhexoses: molecular cloning and characterization of the asc (ascarylose) region from Yersinia pseudotuberculosis serogroup VA. J Bacteriol 176:5483-93 (1994) PMID:8071227
Kessler AC et al. Molecular analysis of the 3,6-dideoxyhexose pathway genes of Yersinia pseudotuberculosis serogroup IIA. J Bacteriol 175:1412-22 (1993) PMID:8444803
Danese PN et al. Accumulation of the enterobacterial common antigen lipid II biosynthetic intermediate stimulates degP transcription in Escherichia coli. J Bacteriol 180:5875-84 (1998) PMID:9811644
Skurnik M et al. Characterization of the O-antigen gene clusters of Yersinia pseudotuberculosis and the cryptic O-antigen gene cluster of Yersinia pestis shows that the plague bacillus is most closely related to and has evolved from Y. pseudotuberculosis serotype O:1b. Mol Microbiol 37:316-30 (2000) doi:10.1046/j.1365-2958.2000.01993.x
Stover CK et al. Complete genome sequence of Pseudomonas aeruginosa PAO1, an opportunistic pathogen. Nature 406:959-64 (2000) doi:10.1038/35023079
Ringenberg M et al. Redirection of sialic acid metabolism in genetically engineered Escherichia coli. Glycobiology 11:533-9 (2001) doi:10.1093/glycob/11.7.533
McCoy AJ et al. In vitro and in vivo functional activity of Chlamydia MurA, a UDP-N-acetylglucosamine enolpyruvyl transferase involved in peptidoglycan synthesis and fosfomycin resistance. J Bacteriol 185:1218-28 (2003) doi:10.1128/JB.185.4.1218-1228.2003
JACOBSON B and DAVIDSON EA. Biosynthesis of uronic acids by skin enzymes. I. Uridine diphosphate-D-glucuronic acid-5-epimerase. J Biol Chem 237:638-42 (1962)
Seifert GJ. Nucleotide sugar interconversions and cell wall biosynthesis: how to bring the inside to the outside. Curr Opin Plant Biol 7:277-84 (2004) doi:10.1016/j.pbi.2004.03.004
Uehara T and Park JT. The N-acetyl-D-glucosamine kinase of Escherichia coli and its role in murein recycling. J Bacteriol 186:7273-9 (2004) doi:10.1128/JB.186.21.7273-7279.2004
Breazeale SD et al. A formyltransferase required for polymyxin resistance in Escherichia coli and the modification of lipid A with 4-Amino-4-deoxy-L-arabinose. Identification and function oF UDP-4-deoxy-4-formamido-L-arabinose. J Biol Chem 280:14154-67 (2005) doi:10.1074/jbc.M414265200
Williams GJ et al. Structure and function of both domains of ArnA, a dual function decarboxylase and a formyltransferase, involved in 4-amino-4-deoxy-L-arabinose biosynthesis. J Biol Chem 280:23000-8 (2005) doi:10.1074/jbc.M501534200
Maliekal P et al. Identification of the sequence encoding N-acetylneuraminate-9-phosphate phosphatase. Glycobiology 16:165-72 (2006) doi:10.1093/glycob/cwj050
Campbell CT and Yarema KJ. Large-scale approaches for glycobiology. Genome Biol 6:236 (2005) doi:10.1186/gb-2005-6-11-236
Uehara T et al. MurQ Etherase is required by Escherichia coli in order to metabolize anhydro-N-acetylmuramic acid obtained either from the environment or from its own cell wall. J Bacteriol 188:1660-2 (2006) doi:10.1128/JB.188.4.1660-1662.2006
Lanot A et al. The glucosyltransferase UGT72E2 is responsible for monolignol 4-O-glucoside production in Arabidopsis thaliana. Plant J 48:286-95 (2006) doi:10.1111/j.1365-313X.2006.02872.x
Muller R et al. Genome-wide analysis of the Arabidopsis leaf transcriptome reveals interaction of phosphate and sugar metabolism. Plant Physiol 143:156-71 (2007) doi:10.1104/pp.106.090167
Oka T et al. Functional analysis of Arabidopsis thaliana RHM2/MUM4, a multidomain protein involved in UDP-D-glucose to UDP-L-rhamnose conversion. J Biol Chem 282:5389-403 (2007) doi:10.1074/jbc.M610196200
Greenberg DE et al. Genome sequence analysis of the emerging human pathogenic acetic acid bacterium Granulibacter bethesdensis. J Bacteriol 189:8727-36 (2007) doi:10.1128/JB.00793-07
Kotake T et al. A bifunctional enzyme with L-fucokinase and GDP-L-fucose pyrophosphorylase activities salvages free L-fucose in Arabidopsis. J Biol Chem 283:8125-35 (2008) doi:10.1074/jbc.M710078200
Vorholter FJ et al. The genome of Xanthomonas campestris pv. campestris B100 and its use for the reconstruction of metabolic pathways involved in xanthan biosynthesis. J Biotechnol 134:33-45 (2008) doi:10.1016/j.jbiotec.2007.12.013
Albermann C and Piepersberg W. Expression and identification of the RfbE protein from Vibrio cholerae O1 and its use for the enzymatic synthesis of GDP-D-perosamine. Glycobiology 11:655-61 (2001) doi:10.1093/glycob/11.8.655
